jasmonic acid biosynthesis in [Clostridium] innocuum
Subsystem of I46 (AGStecher/OMM12-Resource), a genome-scale metabolic model of [Clostridium] innocuum. It holds 24 reactions and 3 genes.

1. Succinyl-CoA:acetyl-CoA C-acyltransferase, EC 2.3.1.9, 2.3.1.16
   CoA + 3-Oxoadipyl-CoA -> Acetyl-CoA + Succinyl-CoA  (cytosol)
   Genes: QQR26025_1 or QQR26026_1

2. acetyl-CoA:propanoyl-CoA 2-C-acetyltransferase, EC 2.3.1.9, 2.3.1.16
   Acetyl-CoA + Propionyl-CoA <-> CoA + 2-Methylacetoacetyl-CoA  (cytosol)
   Genes: QQR26025_1 or QQR26026_1

3. butanoyl-CoA:acetyl-CoA C-butanoyltransferase, EC 2.3.1.9, 2.3.1.16
   Acetyl-CoA + Butyryl-CoA <-> CoA + 3-Oxohexanoyl-CoA  (cytosol)
   Genes: QQR26025_1 or QQR26026_1

4. Octanoyl-CoA:acetyl-CoA C-acyltransferase, EC 2.3.1.9, 2.3.1.16
   Acetyl-CoA + Octanoyl-CoA <-> CoA + 3-Oxodecanoyl-CoA  (cytosol)
   Genes: QQR26025_1 or QQR26026_1

5. myristoyl-CoA:acetylCoA C-myristoyltransferase, EC 2.3.1.9, 2.3.1.16
   Acetyl-CoA + Myristoyl-CoA <-> CoA + 3-Oxopalmitoyl-CoA  (cytosol)
   Genes: QQR26025_1 or QQR26026_1

6. Decanoyl-CoA:acetyl-CoA C-acyltransferase, EC 2.3.1.9, 2.3.1.16
   Acetyl-CoA + Decanoyl-CoA <-> CoA + 3-Oxododecanoyl-CoA  (cytosol)
   Genes: QQR26025_1 or QQR26026_1

7. Hexanoyl-CoA:acetyl-CoA C-acyltransferase, EC 2.3.1.9, 2.3.1.16
   Acetyl-CoA + Hexanoyl-CoA <-> CoA + 3-Oxooctanoyl-CoA  (cytosol)
   Genes: QQR26025_1 or QQR26026_1

8. rxn03796, EC 2.3.1.9, 2.3.1.16
   CoA + Benzoyl acetyl-CoA <-> H+ + Acetyl-CoA + Benzoyl-CoA  (cytosol)
   Genes: QQR26025_1 or QQR26026_1

9. Acyl-CoA:acetyl-CoA C-acyltransferase, EC 2.3.1.9, 2.3.1.16
   Acetyl-CoA + Acyl-CoA <-> CoA + 3-Oxoacyl-CoA  (cytosol)
   Genes: QQR26025_1 or QQR26026_1

10. Lauroyl-CoA:acetyl-CoA C-acyltransferase, EC 2.3.1.9, 2.3.1.16
   Acetyl-CoA + Lauroyl-CoA <-> CoA + 3-Oxotetradecanoyl-CoA  (cytosol)
   Genes: QQR26025_1 or QQR26026_1

11. rxn07681, EC 2.3.1.9, 2.3.1.16
   Acetyl-CoA + OPC6-CoA <-> CoA + 3-Oxo-OPC8-CoA  (cytosol)
   Genes: QQR26025_1 or QQR26026_1

12. rxn07685, EC 2.3.1.9, 2.3.1.16
   Acetyl-CoA + OPC4-CoA <-> CoA + 3-Oxo-OPC6-CoA  (cytosol)
   Genes: QQR26025_1 or QQR26026_1

13. rxn07689, EC 2.3.1.9, 2.3.1.16
   Acetyl-CoA + (+)-7-Isojasmonic acid CoA <-> CoA + 3-Oxo-OPC4-CoA  (cytosol)
   Genes: QQR26025_1 or QQR26026_1

14. rxn07727, EC 2.3.1.9, 2.3.1.16
   Acetyl-CoA + (4Z,7Z,10Z,13Z,16Z,19Z)-Docosahexaenoyl-CoA <-> CoA + (6Z,9Z,12Z,15Z,18Z,21Z)-3-Oxotetracosahexa-6,9,12,15,18,21-enoyl-CoA  (cytosol)
   Genes: QQR26025_1 or QQR26026_1

15. rxn07743, EC 2.3.1.9, 2.3.1.16
   Acetyl-CoA + (4Z,7Z,10Z,13Z,16Z)-Docosapentaenoyl-CoA <-> CoA + (6Z,9Z,12Z,15Z,18Z)-3-Oxotetracosapenta-6,9,12,15,18-enoyl-CoA  (cytosol)
   Genes: QQR26025_1 or QQR26026_1

16. 7-methyl-3-oxo-6-octenoyl-CoA:acetyl-CoA C-acyltransferase, EC 2.3.1.9, 2.3.1.16
   CoA + 7-Methyl-3-oxo-6-octenoyl-CoA <-> Acetyl-CoA + 5-Methylhex-4-enoyl-CoA  (cytosol)
   Genes: QQR26025_1 or QQR26026_1

17. 3-methylcrotonyl-CoA:acetyl-CoA C-acyltransferase, EC 2.3.1.9, 2.3.1.16
   CoA + 5-Methyl-3-oxo-4-hexenoyl-CoA <-> H+ + Acetyl-CoA + Dimethylacryloyl-CoA  (cytosol)
   Genes: QQR26025_1 or QQR26026_1

18. acetyl-CoA C-acyltransferase, putative / 3-ketoacyl-CoA thiolase, putative, EC 2.3.1.9, 2.3.1.16
   CoA + 3alpha,7alpha-Dihydroxy-5beta-24-oxocholestanoyl-CoA -> Propionyl-CoA + Chenodeoxyglycocholoyl-CoA  (cytosol)
   Genes: QQR26025_1 or QQR26026_1

19. 3-ketoacyl-CoA thiolase, EC 2.3.1.9, 2.3.1.16
   CoA + 3-Oxostearoyl-CoA -> H+ + Acetyl-CoA + Palmitoyl-CoA  (cytosol)
   Genes: QQR26025_1 or QQR26026_1

20. acyl-CoA oxidase (hexadecanoyl-CoA), peroxisomal, EC 1.3.3.6
   O2 + Palmitoyl-CoA -> H2O2 + (2E)-Hexadecenoyl-CoA  (cytosol)
   Genes: QQR25552_1

21. acyl-CoA oxidase (octadecanoyl-CoA), peroxisomal, EC 1.3.3.6
   H+ + O2 + strcoa -> H2O2 + (2E)-Octadecenoyl-CoA  (cytosol)
   Genes: QQR25552_1

22. acyl-CoA oxidase, EC 1.3.3.6
   O2 + Myristoyl-CoA -> H2O2 + (2E)-Tetradecenoyl-CoA  (cytosol)
   Genes: QQR25552_1

23. acyl-CoA oxidase (dodecanoyl-CoA), peroxisomal, EC 1.3.3.6
   O2 + Lauroyl-CoA -> H2O2 + (2E)-Dodecenoyl-CoA  (cytosol)
   Genes: QQR25552_1

24. acyl-CoA oxidase (decanoyl-CoA), peroxisomal, EC 1.3.3.6
   O2 + Decanoyl-CoA -> H2O2 + (2E)-Decenoyl-CoA  (cytosol)
   Genes: QQR25552_1